AGORA2 Escherichia coli P0304777 9: Purine catabolism
Organism: Escherichia coli P0304777 9
15 reactions and 17 genes.

- 5-amino-1-(5-phospho-D-ribosyl)imidazole-4-carboxylate + H+ => 5-amino-1-(5-phospho-D-ribosyl)imidazole + CO2 in the cytosol. 5aizc decarboxylase (EC 4.1.1.21), encoded by (ECP03047779_RS02560 and ECP03047779_RS02565) or ECP03047779_RS02560 or ECP03047779_RS02565. MetaNetX MNXR81638.
- Adenosine + H2O + H+ => Inosine + Ammonium in the cytosol. Adenosine Deaminase (EC 3.5.4.4), encoded by ECP03047779_RS08880. Rhea 24411; KEGG R01560; MetaNetX MNXR95432.
- Inosine + phosphate <=> Hypoxanthine + alpha-D-Ribose 1-phosphate in the cytosol. Purine-Nucleoside Phosphorylase (Inosine) (EC 2.4.2.1, 2.4.2.15), encoded by ECP03047779_RS23955 or ECP03047779_RS12805. Rhea 27649; KEGG R01863; MetaNetX MNXR103347.
- Deoxyinosine + phosphate <=> 2-Deoxy-D-ribose 1-phosphate + Hypoxanthine in the cytosol. Purine-Nucleoside Phosphorylase (Deoxyinosine) (EC 2.4.2.1, 2.4.2.4), encoded by ECP03047779_RS23955 or ECP03047779_RS12805. Rhea 27753; KEGG R02748; MetaNetX MNXR103348.
- 2-deoxyadenosine + phosphate <=> 2-Deoxy-D-ribose 1-phosphate + Adenine in the cytosol. Purine-Nucleoside Phosphorylase (Deoxyadenosine) (EC 2.4.2.1), encoded by ECP03047779_RS23955 or ECP03047779_RS12805. Rhea 27745; KEGG R02557; MetaNetX MNXR103344.
- Deoxyguanosine + phosphate <=> 2-Deoxy-D-ribose 1-phosphate + Guanine in the cytosol. Purine-Nucleoside Phosphorylase (Deoxyguanosine) (EC 2.4.2.1, 2.4.2.4), encoded by ECP03047779_RS23955 or ECP03047779_RS12805. Rhea 27741; KEGG R01969; MetaNetX MNXR103346.
- Guanine + H2O + H+ => Ammonium + Xanthine in the cytosol. Guanine Deaminase (EC 3.5.4.3), encoded by ECP03047779_RS15375. Rhea 14668; KEGG R01676; MetaNetX MNXR100464.
- Diphosphate + Xanthosine 5-phosphate <=> 5-Phospho-alpha-D-ribose 1-diphosphate + Xanthine in the cytosol. Xanthine phosphoribosyltransferase, reversible (EC 2.4.2.22, 2.4.2.8), encoded by ECP03047779_RS00620 or ECP03047779_RS01220. MetaNetX MNXR70076.
- H2O + NAD+ + Xanthine => H+ + NADH + Urate in the cytosol. Xanthine:NAD+ Oxidoreductase (EC 1.17.1.4), encoded by ECP03047779_RS01335 or (ECP03047779_RS15290 and ECP03047779_RS15295 and ECP03047779_RS15300). MetaNetX MNXR5348.
- Guanosine + phosphate <=> Guanine + alpha-D-Ribose 1-phosphate in the cytosol. Purine-Nucleoside Phosphorylase (Guanosine) (EC 2.4.2.1, 2.4.2.15), encoded by ECP03047779_RS23955 or ECP03047779_RS12805. Rhea 13236; KEGG R02147; MetaNetX MNXR103345.
- Adenosine + H2O => Adenine + D-ribose in the cytosol. adenosine hydrolase (EC 3.2.2.8), encoded by ECP03047779_RS00120 or ECP03047779_RS11625. MetaNetX MNXR68287.
- Allantoin + H2O => allantoate + H+ in the cytosol. allantoinase (EC 3.5.2.5), encoded by ECP03047779_RS02510. MetaNetX MNXR81659.
- H2O + IMP => Inosine + phosphate in the cytosol. 5-Nucleotidase (IMP) (EC 3.1.3.5, 3.1.3.99), encoded by ECP03047779_RS02385. Rhea 27721; KEGG R01126; MetaNetX MNXR102030.
- NAD+ + (-)-Ureidoglycolate => H+ + NADH + Oxalureate in the cytosol. ureidoglycolate dehydrogenase (EC 1.1.1.154), encoded by ECP03047779_RS02535. MetaNetX MNXR5296.
- NADP+ + (-)-Ureidoglycolate <=> H+ + NADPH + Oxalureate in the cytosol. (S)-urdglyc[c]:nad[c]P+ oxidoreductase (EC 1.1.1.154), encoded by ECP03047779_RS02535. MetaNetX MNXR6856.

Genes: ECP03047779_RS02560, ECP03047779_RS02565, ECP03047779_RS08880, ECP03047779_RS00120, ECP03047779_RS11625, ECP03047779_RS02510, ECP03047779_RS15375, ECP03047779_RS02385, ECP03047779_RS23955, ECP03047779_RS12805, ECP03047779_RS02535, ECP03047779_RS00620, ECP03047779_RS01220, ECP03047779_RS01335, ECP03047779_RS15290, ECP03047779_RS15295, ECP03047779_RS15300